One subsystem of AGORA2 Clostridium indolis DSM 755, a genome-scale metabolic model of Clostridium indolis DSM 755, version 2.01: 21 reactions and 16 genes.

1. 4-amino-4-deoxychorismate synthase, EC 2.6.1.85
   chorismate + L-glutamine → 4-amino-4-deoxychorismate + L-glutamate  (cytosol)
   Genes: g.209340.CDS.2441
   MetaNetX MNXR30623

2. dihydrofolate synthase, EC 6.3.2.12
   ATP + Dihydropteroate + L-glutamate → ADP + 7,8-Dihydrofolate + H+ + phosphate  (cytosol)
   Genes: g.209340.CDS.5658 and g.209340.CDS.5658
   MetaNetX MNXR32670

3. dihydrofolate reductase, EC 1.5.1.3
   7,8-Dihydrofolate + NADP+ ⇌ Folate + NADPH  (cytosol)
   Genes: g.209340.CDS.3663 or g.209340.CDS.4843
   MetaNetX MNXR2269

4. Dihydrofolate Reductase, EC 1.5.1.3
   7,8-Dihydrofolate + H+ + NADPH ⇌ NADP+ + 5,6,7,8-Tetrahydrofolate  (cytosol)
   Genes: g.209340.CDS.3663 or g.209340.CDS.4843
   Rhea 15012; KEGG R00939; MetaNetX MNXR97401

5. TetrahydrofolateL-glutamate gamma-ligase (ADP-forming), EC 6.3.2.17
   ATP + L-glutamate + 5,6,7,8-Tetrahydrofolate → ADP + H+ + phosphate + Tetrahydrofolyl-[Glu](2)  (cytosol)
   Genes: g.209340.CDS.5658 and g.209340.CDS.5658
   MetaNetX MNXR82872

6. Formate-Tetrahydrofolate Ligase, EC 6.3.2.17
   ATP + Formate + 5,6,7,8-Tetrahydrofolate → 10-Formyltetrahydrofolate + ADP + phosphate  (cytosol)
   Genes: g.209340.CDS.4677
   MetaNetX MNXR2319

7. Folylpolyglutamate Synthetase (10Fthf), EC 6.3.2.17
   10-Formyltetrahydrofolate + ATP + 4 L-glutamate → 10-formyltetrahydrofolate-[Glu](5) + ADP + 3 H2O + H+ + phosphate  (cytosol)
   Genes: g.209340.CDS.5658 and g.209340.CDS.5658
   MetaNetX MNXR81305

8. Methenyltetrahydrofolate Cyclohydrolase, EC 3.5.4.9
   H2O + 5,10-Methenyltetrahydrofolate ⇌ 10-Formyltetrahydrofolate + H+  (cytosol)
   Genes: g.209340.CDS.4677 or (g.209340.CDS.3413 and g.209340.CDS.3413)
   Rhea 23703; KEGG R01655; MetaNetX MNXR101748

9. Glutamate formiminotransferase (EC 2.1.2.5) @ Glutamate formyltransferase
   5-Formiminotetrahydrofolate + L-glutamate ⇌ N-Formimidoyl-L-glutamate + H+ + 5,6,7,8-Tetrahydrofolate  (cytosol)
   Genes: g.209340.CDS.4495
   MetaNetX MNXR32839

10. Glycine Cleavage System, EC 2.1.2.10
   Glycine + NAD+ + 5,6,7,8-Tetrahydrofolate → CO2 + 5,10-Methylenetetrahydrofolate + NADH + Ammonium  (cytosol)
   Genes: g.209340.CDS.5731
   MetaNetX MNXR83036

11. methylenetetrahydrofolate reductase NADPH2, EC 1.5.1.20
   5-Methyltetrahydrofolate + NADP+ ⇌ 2 H+ + 5,10-Methylenetetrahydrofolate + NADPH  (cytosol)
   Genes: g.209340.CDS.4879 or g.209340.CDS.2454
   MetaNetX MNXR3645

12. Methylenetetrahydrofolate Dehydrogenase (NADP), EC 1.5.1.5
   5,10-Methylenetetrahydrofolate + NADP+ ⇌ 5,10-Methenyltetrahydrofolate + NADPH  (cytosol)
   Genes: g.209340.CDS.3413 and g.209340.CDS.3413
   Rhea 22815; KEGG R01220; MetaNetX MNXR101749

13. aminomethyltransferase
   5-formyltetrahydrofolate(2-) + H+ ⇌ H2O + 5,10-Methenyltetrahydrofolate  (cytosol)
   Genes: g.209340.CDS.5731
   MetaNetX MNXR2272

14. Formiminotetrahydrofolate Cyclodeaminase (Ec 4.3.1.4), EC 3.2.1.18
   5-Formiminotetrahydrofolate + 2 H+ ⇌ 5,10-Methenyltetrahydrofolate + Ammonium  (cytosol)
   Genes: g.209340.CDS.3255
   MetaNetX MNXR82885

15. alkaline phosphatase (Dihydroneopterin), EC 3.1.3.1
   7,8-dihydroneopterin 3-triphosphate(4-) + 3 H2O → Dihydroneopterin + 2 H+ + 3 phosphate  (cytosol)
   Genes: g.209340.CDS.4136
   MetaNetX MNXR603

16. Meso-diaminopimelate D-dehydrogenase, EC 1.4.1.16
   meso-2,6-Diaminoheptanedioate + H2O + NADP+ ⇌ H+ + L-2-Amino-6-oxopimelate + NADPH + Ammonium  (cytosol)
   Genes: g.209340.CDS.1826
   MetaNetX MNXR93769

17. 5-Formethyltetrahydrofolate Cyclo-Ligase, EC 6.3.3.2
   5-formyltetrahydrofolate(2-) + ATP → ADP + 5,10-Methenyltetrahydrofolate + phosphate  (cytosol)
   Genes: g.209340.CDS.4057
   Rhea 10491; KEGG R02301; MetaNetX MNXR99668

18. GTP 7, 8-8, 9-Dihydrolase, EC 3.5.4.16
   GTP + H2O → Formamidopyrimidine nucleoside triphosphate  (cytosol)
   Genes: g.209340.CDS.3785 or g.209340.CDS.3161
   MetaNetX MNXR2834

19. Formamidopyrimidine Nucleoside Triphosphate 7, 8-8, 9-Dihydrolase, EC 3.5.4.16
   Formamidopyrimidine nucleoside triphosphate + H2O → 2,5-Diaminopyrimidine nucleoside triphosphate + Formate + H+  (cytosol)
   Genes: g.209340.CDS.3785 or g.209340.CDS.3161
   MetaNetX MNXR85297

20. GTP 7, 8-8, 9-Dihydrolase, EC 3.5.4.16
   2,5-Diaminopyrimidine nucleoside triphosphate → 2,5-Diamino-6-(5-triphosphoryl-3,4-trihydroxy-2-oxopentyl)- amino-4-oxopyrimidine  (cytosol)
   Genes: g.209340.CDS.3785 or g.209340.CDS.3161
   MetaNetX MNXR74388

21. 2-Amino-4-Hydroxy-6- (Erythro-1, 2, 3-Trihydroxypropyl) Dihydropteridine Triphosphate 7, 8-8, 9-Dihydrolase, EC 3.5.4.16
   7,8-dihydroneopterin 3-triphosphate(4-) + H2O → 2,5-Diamino-6-(5-triphosphoryl-3,4-trihydroxy-2-oxopentyl)- amino-4-oxopyrimidine  (cytosol)
   Genes: g.209340.CDS.3161 or g.209340.CDS.3785
   MetaNetX MNXR74304

Subsystem: Folate metabolism